One subsystem of AGORA 1.03 Listeria monocytogenes FSL R2-561, a genome-scale metabolic model of Listeria monocytogenes FSL R2-561: 9 reactions and 4 genes.

1. Formate Dehydrogenase, EC 1.2.1.2
   Formate + NAD+ -> CO2 + NADH  (cytosol)
   Genes: 393126.8.peg.2681 or 393126.8.peg.2679

2. Glycolaldehyde Dehydrogenase, EC 1.2.1.21
   glycolaldehyde + H2O + NAD+ -> glycolate + 2 H+ + NADH  (cytosol)

3. Glycolate dehydrogenase (NAD)
   glycolate + NAD+ <-> glyoxylate + H+ + NADH  (cytosol)

4. glyoxalate carboligase, EC 4.1.1.47
   2 glyoxylate + H+ -> 2-Hydroxy-3-oxopropanoate + CO2  (cytosol)

5. tartronate semialdehyde reductase, EC 1.1.1, 1.1.1.60
   2-Hydroxy-3-oxopropanoate + H+ + NADH <-> D-glycerate + NAD+  (cytosol)
   Genes: 393126.8.peg.1034

6. tartronate semialdehyde reductase, NADP
   2-Hydroxy-3-oxopropanoate + H+ + NADPH -> D-glycerate + NADP+  (cytosol)
   Genes: 393126.8.peg.1034

7. Glycolate dehydrogenase (NAD), EC 1.1.1.26, 1.1.1.29, 1.1.1.79
   glyoxylate + H+ + NADH -> glycolate + NAD+  (cytosol)
   Genes: 393126.8.peg.80 and 393126.8.peg.80

8. Glycolate Dehydrogenase (NADP), EC 1.1.1.79
   glyoxylate + H+ + NADPH -> glycolate + NADP+  (cytosol)
   Genes: 393126.8.peg.80 and 393126.8.peg.80

9. lacaldehyde reductase (S-propane-1,2-diol forming), EC 1.1.1.77
   H+ + (S)-lactaldehyde + NADH <-> (S)-propane-1,2-diol + NAD+  (cytosol)

Genes: 393126.8.peg.2681, 393126.8.peg.2679, 393126.8.peg.80, 393126.8.peg.1034

Subsystem: Glyoxylate and dicarboxylate metabolism